AGORA2 Campylobacter coli 67 8: Sulfur metabolism
Organism: Campylobacter coli 67 8
7 reactions and 7 genes.

- 2 Aryl thiol + Hydroperoxide <=> H2O + alcohol + Oxidized thiol-containing reductant (R-S-S-R) in the cytosol. thiol-containing-reductant:hydroperoxide oxidoreductase, encoded by bcp [WP_002778035.1] or WP_002813309.1.
- Acetoacetate + Coenzyme M + NADP+ <=> CO2 + NADPH + 2-(2-Oxopropylthio)ethanesulfonate in the cytosol. 2-mercaptoethanesulfonate,acetoacetate:NADP+ oxidoreductase, encoded by trxB [WP_002785476.1].
- phosphate + Sulfoacetaldehyde => Acetyl phosphate + H+ + Sulfite in the cytosol. Sulfoacetaldehyde acetyltransferase (EC 2.3.3.15), encoded by CCO7_RS01145.
- AMP + FAD + 2 H+ + Sulfite <=> 5-adenylyl sulfate(2-) + FADH2 in the cytosol. AMP,sulfite:(FAD) oxidoreductase (EC 1.8.99.2), no gene assigned. MetaNetX MNXR85785.
- 5 H+ + 3 NADPH + Sulfite => 3 H2O + Hydrogen sulfide + 3 NADP+ in the cytosol. sulfite reductase (NADPH2) (EC 1.8.1.2), no gene assigned.
- 2 Reduced glutathione + thiosulfate(2-) <=> Oxidized glutathione + Hydrogen sulfide + Sulfite in the cytosol. Thiosulfate thiol sulfurtransferase, encoded by CCO7_RS03340. MetaNetX MNXR84885.
- H+ + NADPH + Oxidized thioredoxin <=> NADP+ + Reduced thioredoxin in the cytosol. Thioredoxin reductase (EC 1.8.1.9), encoded by CCO7_RS03180 or CCO7_RS03950. MetaNetX MNXR84310.

Genes: bcp, WP_002813309.1, trxB, CCO7_RS01145, CCO7_RS03180, CCO7_RS03950, CCO7_RS03340